Organism: Homo sapiens
Category: Metabolic

## Description
A triglyceride (TG, triacylglycerol, TAG, or triacylglyceride) is an ester derived from glycerol and three fatty acids. Triglycerides are the main constituents of body fat in humans and other animals, as well as vegetable fat. They are also present in the blood to enable the bidirectional transference of adipose fat and blood glucose from the liver, and are a major component of human skin oils. (Wikipedia) De novo biosynthesis of triglycerides is also known as the phosphatidic acid pathway, and it is mainly associated with the liver and adipose tissue. All membrane-localized enzymes are coloured dark green in the image. First, dihydroxyacetone phosphate (or glycerone phosphate) from glycolysis is used by the cytosolic enzyme glycerol-3-phosphate dehydrogenase [NAD(+)] to synthesize sn-glycerol 3-phosphate. Second, the mitochondrial outer membrane enzyme glycerol-3-phosphate acyltransferase esterifies an acyl-group to the sn-1 position of sn-glycerol 3-phosphate to form 1-acyl-sn-glycerol 3-phosphate (lysophosphatidic acid or LPA). The next three steps are localized to the endoplasmic reticulum membrane. The enzyme 1-acyl-sn-glycerol-3-phosphate acyltransferase converts LPA into phosphatidic acid (1,2-diacyl-sn-glycerol 3-phosphate) by esterifying an acyl-group to the sn-2 position of the glycerol backbone. Next, magnesium-dependent phosphatidate phosphatase catalyzes the conversion of phosphatidic acid into diacylglycerol. Last, the enzyme diacylglycerol O-acyltransferase synthesizes triacylglycerol from diacylglycerol and a fatty acyl-CoA.

## Reactions
1. NADH + Dihydroxyacetone phosphate + Hydrogen Ion => NAD + Glycerol 3-phosphate; catalysed by Glycerol-3-phosphate dehydrogenase [NAD(+)], cytoplasmic (GPD1)
2. Tetracosanoyl-CoA + Glycerol 3-phosphate => Coenzyme A + LPA(24:0/0:0); catalysed by Glycerol-3-phosphate acyltransferase 1, mitochondrial (GPAM)
3. Docosanoyl-CoA + LPA(24:0/0:0) => Coenzyme A + PA(24:0/22:0); catalysed by 1-acyl-sn-glycerol-3-phosphate acyltransferase alpha (AGPAT1)
4. Water + PA(24:0/22:0) => DG(24:0/22:0/0:0) + Phosphate; catalysed by Phosphatidate phosphatase LPIN1 (LPIN1)
5. DG(24:0/22:0/0:0) + Meadoyl-CoA => Coenzyme A + TG(24:0/22:0/20:3(5Z,8Z,11Z)); catalysed by Diacylglycerol O-acyltransferase 1 (DGAT1)

## Linked pathways
Glycolysis via Dihydroxyacetone phosphate

## Proteins
Glycerol-3-phosphate acyltransferase 1, mitochondrial (GPAM, Q9HCL2); Glycerol-3-phosphate dehydrogenase [NAD(+)], cytoplasmic (GPD1, P21695); 1-acyl-sn-glycerol-3-phosphate acyltransferase alpha (AGPAT1, Q99943); Diacylglycerol O-acyltransferase 1 (DGAT1, O75907); Phosphatidate phosphatase LPIN1 (LPIN1, Q14693)

## Metabolites
Coenzyme A; DG(24:0/22:0/0:0); Dihydroxyacetone phosphate; Docosanoyl-CoA; Glycerol 3-phosphate; Hydrogen Ion; LPA(24:0/0:0); Meadoyl-CoA; NAD; NADH; PA(24:0/22:0); Phosphate; TG(24:0/22:0/20:3(5Z,8Z,11Z)); Tetracosanoyl-CoA; Water

## References
PMID 18238778, PMID 21873652, PMID 16214399, PMID 8944226, PMID 24549054, PMID 7772607, PMID 14702039, PMID 17974005

Pathway: De Novo Triacylglycerol Biosynthesis TG(24:0/22:0/20:3(5Z,8Z,11Z)) (SMP0020183, PW021058)